# Biosynthesis of cofactors - Staphylococcus aureus subsp. aureus ECT-R 2 (MSSA)
KEGG pathway suc01240
Organism: Staphylococcus aureus subsp. aureus ECT-R 2 (MSSA) (Prokaryotes > Bacteria > Bacilli > Staphylococcus)
Derived from the reference map by orthology, which does not show that the pathway is active here.
Class: Pathway map

Riboflavin biosynthesis, plants and bacteria, GTP => riboflavin/FMN/FAD (module M00125, complete in this genome)
Step 1: GTP => 2,5-Diamino-6-(5-phospho-D-ribosylamino)pyrimidin-4(3H)-one. GTP + 4 H2O <=> Formate + 2,5-Diamino-6-(5-phospho-D-ribosylamino)pyrimidin-4(3H)-one + 2 Orthophosphate (R00425, EC 3.5.4.25). Catalysed by 3,4-dihydroxy 2-butanone 4-phosphate synthase / GTP cyclohydrolase II: ribB (ECTR2_1606).
Step 2: 2,5-Diamino-6-(5-phospho-D-ribosylamino)pyrimidin-4(3H)-one => 5-Amino-6-(5'-phosphoribosylamino)uracil. 2,5-Diamino-6-(5-phospho-D-ribosylamino)pyrimidin-4(3H)-one + H2O <=> 5-Amino-6-(5'-phosphoribosylamino)uracil + Ammonia (R03459, EC 3.5.4.26). Catalysed by diaminohydroxyphosphoribosylaminopyrimidine deaminase / 5-amino-6-(5-phosphoribosylamino)uracil reductase: ribD (ECTR2_1608).
Step 3: 5-Amino-6-(5'-phosphoribosylamino)uracil => 5-Amino-6-(5'-phospho-D-ribitylamino)uracil. 5-Amino-6-(5'-phospho-D-ribitylamino)uracil + NADP+ <=> 5-Amino-6-(5'-phosphoribosylamino)uracil + NADPH + H+ (R03458, EC 1.1.1.193). Catalysed by diaminohydroxyphosphoribosylaminopyrimidine deaminase / 5-amino-6-(5-phosphoribosylamino)uracil reductase: ribD.
Step 4: 5-Amino-6-(5'-phospho-D-ribitylamino)uracil => 5-Amino-6-(1-D-ribitylamino)uracil. 5-Amino-6-(5'-phospho-D-ribitylamino)uracil + H2O <=> 5-Amino-6-(1-D-ribitylamino)uracil + Orthophosphate (R07280, EC 3.1.3.104). Catalysed by 5-amino-6-(5-phospho-D-ribitylamino)uracil phosphatase: ECTR2_827.
Step 5: New starting compound: D-Ribulose 5-phosphate => L-3,4-Dihydroxybutan-2-one 4-phosphate. D-Ribulose 5-phosphate <=> L-3,4-Dihydroxybutan-2-one 4-phosphate + Formate (R07281, EC 4.1.99.12). Catalysed by 3,4-dihydroxy 2-butanone 4-phosphate synthase / GTP cyclohydrolase II: ribB.
Step 6: 5-Amino-6-(1-D-ribitylamino)uracil + L-3,4-Dihydroxybutan-2-one 4-phosphate => 6,7-Dimethyl-8-(D-ribityl)lumazine. 5-Amino-6-(1-D-ribitylamino)uracil + L-3,4-Dihydroxybutan-2-one 4-phosphate <=> 6,7-Dimethyl-8-(D-ribityl)lumazine + 2 H2O + Orthophosphate (R04457, EC 2.5.1.78). Catalysed by 6,7-dimethyl-8-ribityllumazine synthase: ribH (ECTR2_1605).
Step 7: 6,7-Dimethyl-8-(D-ribityl)lumazine => Riboflavin. 2 6,7-Dimethyl-8-(D-ribityl)lumazine <=> Riboflavin + 5-Amino-6-(1-D-ribitylamino)uracil (R00066, EC 2.5.1.9). Catalysed by riboflavin synthase: ribE (ECTR2_1607).
Step 8: Riboflavin => FMN. ATP + Riboflavin <=> ADP + FMN (R00549, EC 2.7.1.26). Catalysed by riboflavin kinase / FMN adenylyltransferase: ribF (ECTR2_1128).
Step 9: FMN => FAD. ATP + FMN <=> Diphosphate + FAD (R00161, EC 2.7.7.2). Catalysed by riboflavin kinase / FMN adenylyltransferase: ribF.

Menaquinone biosynthesis, chorismate (+ polyprenyl-PP) => menaquinol (module M00116, complete in this genome)
Step 1: Chorismate <=> Isochorismate (R01717, EC 5.4.4.2). Catalysed by menaquinone-specific isochorismate synthase: menF (ECTR2_898).
Step 2: Isochorismate => 2-Succinyl-5-enolpyruvyl-6-hydroxy-3-cyclohexene-1-carboxylate. Isochorismate + 2-Oxoglutarate <=> 2-Succinyl-5-enolpyruvyl-6-hydroxy-3-cyclohexene-1-carboxylate + CO2 (R08165, EC 2.2.1.9). Catalysed by 2-succinyl-5-enolpyruvyl-6-hydroxy-3-cyclohexene-1-carboxylate synthase: menD (ECTR2_899).
Step 3: 2-Succinyl-5-enolpyruvyl-6-hydroxy-3-cyclohexene-1-carboxylate => (1R,6R)-6-Hydroxy-2-succinylcyclohexa-2,4-diene-1-carboxylate. 2-Succinyl-5-enolpyruvyl-6-hydroxy-3-cyclohexene-1-carboxylate <=> (1R,6R)-6-Hydroxy-2-succinylcyclohexa-2,4-diene-1-carboxylate + Pyruvate (R08166, EC 4.2.99.20). Catalysed by 2-succinyl-6-hydroxy-2,4-cyclohexadiene-1-carboxylate synthase: ECTR2_900.
Step 4: (1R,6R)-6-Hydroxy-2-succinylcyclohexa-2,4-diene-1-carboxylate => 2-Succinylbenzoate. 2-Succinylbenzoate + H2O <=> (1R,6R)-6-Hydroxy-2-succinylcyclohexa-2,4-diene-1-carboxylate (R04031, EC 4.2.1.113). Catalysed by o-succinylbenzoate synthase: menC (ECTR2_1629).
Step 5: 2-Succinylbenzoate => 2-Succinylbenzoyl-CoA. ATP + 2-Succinylbenzoate + CoA <=> AMP + Diphosphate + 2-Succinylbenzoyl-CoA (R04030, EC 6.2.1.26). Catalysed by o-succinylbenzoate---CoA ligase: menE (ECTR2_1631).
Step 6: 2-Succinylbenzoyl-CoA => 1,4-Dihydroxy-2-naphthoyl-CoA. 2-Succinylbenzoyl-CoA <=> 1,4-Dihydroxy-2-naphthoyl-CoA + H2O (R07263, EC 4.1.3.36). Catalysed by naphthoate synthase: menB (ECTR2_901).
Step 7: 1,4-Dihydroxy-2-naphthoyl-CoA => 1,4-Dihydroxy-2-naphthoate. 1,4-Dihydroxy-2-naphthoyl-CoA + H2O <=> 1,4-Dihydroxy-2-naphthoate + CoA (R07262, EC 3.1.2.28). Catalysed by 1,4-dihydroxy-2-naphthoyl-CoA hydrolase: ECTR2_800.
Step 8: 1,4-Dihydroxy-2-naphthoate + all-trans-Polyprenyl diphosphate => Demethylmenaquinol. all-trans-Polyprenyl diphosphate + 1,4-Dihydroxy-2-naphthoate <=> Demethylmenaquinol + Diphosphate + CO2 (R10757, EC 2.5.1.74). Catalysed by 1,4-dihydroxy-2-naphthoate polyprenyltransferase: menA (ECTR2_897).
Step 9: Demethylmenaquinol => Menaquinol. Demethylmenaquinol + S-Adenosyl-L-methionine <=> Menaquinol + S-Adenosyl-L-homocysteine (R09736, EC 2.1.1.163). Catalysed by demethylmenaquinone methyltransferase / 2-methoxy-6-polyprenyl-1,4-benzoquinol methylase: ECTR2_1323.

Heme biosynthesis, bacteria, glutamyl-tRNA => coproporphyrin III => heme (module M00926, complete in this genome)
Step 1: L-Glutamyl-tRNA(Glu) => (S)-4-Amino-5-oxopentanoate. L-Glutamyl-tRNA(Glu) + NADPH + H+ <=> (S)-4-Amino-5-oxopentanoate + tRNA(Glu) + NADP+ (R04109, EC 1.2.1.70). Catalysed by glutamyl-tRNA reductase: hemA (ECTR2_1513).
Step 2: (S)-4-Amino-5-oxopentanoate => 5-Aminolevulinate. 5-Aminolevulinate <=> (S)-4-Amino-5-oxopentanoate (R02272, EC 5.4.3.8). Catalysed by glutamate-1-semialdehyde 2,1-aminomutase: hemL (ECTR2_1508), hemL (ECTR2_1735).
Step 3: 5-Aminolevulinate => Porphobilinogen. 2 5-Aminolevulinate <=> Porphobilinogen + 2 H2O (R00036, EC 4.2.1.24). Catalysed by porphobilinogen synthase: ECTR2_1509.
Step 4: Porphobilinogen => Hydroxymethylbilane. 4 Porphobilinogen + H2O <=> Hydroxymethylbilane + 4 Ammonia (R00084, EC 2.5.1.61). Catalysed by hydroxymethylbilane synthase: hemC (ECTR2_1511).
Step 5: Hydroxymethylbilane => Uroporphyrinogen III. Hydroxymethylbilane <=> Uroporphyrinogen III + H2O (R03165, EC 4.2.1.75). Catalysed by uroporphyrinogen-III synthase: ECTR2_1510.
Step 6: Uroporphyrinogen III => Coproporphyrinogen III. Uroporphyrinogen III <=> Coproporphyrinogen III + 4 CO2 (R03197, EC 4.1.1.37). Catalysed by uroporphyrinogen decarboxylase: hemE (ECTR2_1676).
Step 7: Coproporphyrinogen III => Coproporphyrin III. Coproporphyrinogen III + 3 Oxygen <=> Coproporphyrin III + 3 Hydrogen peroxide (R04178, EC 1.3.3.15). Catalysed by protoporphyrinogen/coproporphyrinogen III oxidase: hemG (ECTR2_1674).
Step 8: Coproporphyrin III => Fe-coproporphyrin III. Fe-coproporphyrin III + 2 H+ <=> Coproporphyrin III + Fe2+ (R11329, EC 4.99.1.9). Catalysed by protoporphyrin/coproporphyrin ferrochelatase: hemH (ECTR2_1675).
Step 9: Fe-coproporphyrin III => Heme. Fe-coproporphyrin III + 2 Hydrogen peroxide <=> Heme + 2 CO2 + 4 H2O (R11522, EC 1.3.98.5). Catalysed by hydrogen peroxide-dependent heme synthase: ECTR2_540.

Tetrahydrofolate biosynthesis, GTP => THF (module M00126, complete in this genome)
Step 1: GTP => Formamidopyrimidine nucleoside triphosphate. GTP + H2O <=> Formamidopyrimidine nucleoside triphosphate (R00428, EC 3.5.4.16). Catalysed by GTP cyclohydrolase IB: ECTR2_520.
Step 2: Formamidopyrimidine nucleoside triphosphate => 2,5-Diaminopyrimidine nucleoside triphosphate. Formamidopyrimidine nucleoside triphosphate + H2O <=> 2,5-Diaminopyrimidine nucleoside triphosphate + Formate (R05046, EC 3.5.4.16). Catalysed by GTP cyclohydrolase IB: ECTR2_520.
Step 3: 2,5-Diaminopyrimidine nucleoside triphosphate <=> 2,5-Diamino-6-(5'-triphosphoryl-3',4'-trihydroxy-2'-oxopentyl)-amino-4-oxopyrimidine (R05048, EC 3.5.4.16). Catalysed by GTP cyclohydrolase IB: ECTR2_520.
Step 4: 2,5-Diamino-6-(5'-triphosphoryl-3',4'-trihydroxy-2'-oxopentyl)-amino-4-oxopyrimidine => 7,8-Dihydroneopterin 3'-triphosphate. 7,8-Dihydroneopterin 3'-triphosphate + H2O <=> 2,5-Diamino-6-(5'-triphosphoryl-3',4'-trihydroxy-2'-oxopentyl)-amino-4-oxopyrimidine (R04639, EC 3.5.4.16). Catalysed by GTP cyclohydrolase IB: ECTR2_520.
Step 5: 7,8-Dihydroneopterin 3'-triphosphate => Dihydroneopterin phosphate. Reaction R04638. No gene is listed for this step.
Step 6: Dihydroneopterin phosphate => 7,8-Dihydroneopterin. Reaction R04621. No gene is listed for this step.
Alternative to steps 5-6: 7,8-Dihydroneopterin 3'-triphosphate => 7,8-Dihydroneopterin. 7,8-Dihydroneopterin 3'-triphosphate + 3 H2O <=> 7,8-Dihydroneopterin + 3 Orthophosphate (R04620, EC 3.1.3.1). Catalysed by alkaline phosphatase: ECTR2_2481.
Step 7: 7,8-Dihydroneopterin => 6-(Hydroxymethyl)-7,8-dihydropterin. 7,8-Dihydroneopterin <=> Glycolaldehyde + 6-(Hydroxymethyl)-7,8-dihydropterin (R03504, EC 4.1.2.25). Catalysed by 7,8-dihydroneopterin aldolase/epimerase/oxygenase: folB (ECTR2_455).
Step 8: 6-(Hydroxymethyl)-7,8-dihydropterin => 6-Hydroxymethyl-7,8-dihydropterin diphosphate. ATP + 6-(Hydroxymethyl)-7,8-dihydropterin <=> AMP + 6-Hydroxymethyl-7,8-dihydropterin diphosphate (R03503, EC 2.7.6.3). Catalysed by 2-amino-4-hydroxy-6-hydroxymethyldihydropteridine diphosphokinase: folK (ECTR2_456).
Step 9: From the product of step 7: 6-(Hydroxymethyl)-7,8-dihydropterin => Dihydropteroate. 6-(Hydroxymethyl)-7,8-dihydropterin + 4-Aminobenzoate <=> Dihydropteroate + H2O (R03066, EC 2.5.1.15). Catalysed by dihydropteroate synthase: folP (ECTR2_454).
Step 10: From the product of step 8: 6-Hydroxymethyl-7,8-dihydropterin diphosphate => Dihydropteroate. 6-Hydroxymethyl-7,8-dihydropterin diphosphate + 4-Aminobenzoate <=> Diphosphate + Dihydropteroate (R03067, EC 2.5.1.15). Catalysed by dihydropteroate synthase: folP.
Step 11: Dihydropteroate => Dihydrofolate. ATP + Dihydropteroate + L-Glutamate <=> ADP + Orthophosphate + Dihydrofolate (R02237, EC 6.3.2.12, 6.3.2.17). Catalysed by dihydrofolate synthase / folylpolyglutamate synthase: folC (ECTR2_1503).
Step 12: Dihydrofolate <=> Tetrahydrofolate. Tetrahydrofolate + NAD+ <=> Dihydrofolate + NADH + H+ (R00936, EC 1.5.1.3). Catalysed by dihydrofolate reductase: ECTR2_1282. Alternatively: Tetrahydrofolate + NADP+ <=> Dihydrofolate + NADPH + H+ (R00939, EC 1.5.1.3). Catalysed by dihydrofolate reductase: ECTR2_1282.

Pyrimidine ribonucleotide biosynthesis, UMP => UDP/UTP,CDP/CTP (module M00052, complete in this genome)
Step 1: UMP <=> UDP. ATP + UMP <=> ADP + UDP (R00158, EC 2.7.4.22). Catalysed by uridylate kinase: pyrH (ECTR2_1114).
Step 2: UDP <=> UTP. ATP + UDP <=> ADP + UTP (R00156, EC 2.7.4.6). Catalysed by nucleoside-diphosphate kinase: ECTR2_1321.
Step 3: UTP => CTP. ATP + UTP + Ammonia <=> ADP + Orthophosphate + CTP (R00571, EC 6.3.4.2). Catalysed by CTP synthase: pyrG (ECTR2_1983). Alternatively: ATP + UTP + L-Glutamine + H2O <=> ADP + Orthophosphate + CTP + L-Glutamate (R00573, EC 6.3.4.2). Catalysed by CTP synthase: pyrG.
Step 4: CTP <=> CDP. ATP + CDP <=> ADP + CTP (R00570, EC 2.7.4.6). Catalysed by nucleoside-diphosphate kinase: ECTR2_1321.

Pantothenate biosynthesis, valine/L-aspartate => pantothenate (module M00119, complete in this genome)
Step 1: L-Valine <=> 3-Methyl-2-oxobutanoic acid. L-Valine + 2-Oxoglutarate <=> 3-Methyl-2-oxobutanoic acid + L-Glutamate (R01214, EC 2.6.1.42). Catalysed by branched-chain amino acid aminotransferase: ilvE (ECTR2_508).
Step 2: 3-Methyl-2-oxobutanoic acid => 2-Dehydropantoate. 5,10-Methylenetetrahydrofolate + 3-Methyl-2-oxobutanoic acid + H2O <=> Tetrahydrofolate + 2-Dehydropantoate (R01226, EC 2.1.2.11). Catalysed by 3-methyl-2-oxobutanoate hydroxymethyltransferase: panB (ECTR2_2453).
Step 3: 2-Dehydropantoate => (R)-Pantoate. (R)-Pantoate + NADP+ <=> 2-Dehydropantoate + NADPH + H+ (R02472, EC 1.1.1.169). Catalysed by 2-dehydropantoate 2-reductase: panE (ECTR2_2301), panE (ECTR2_2454).
Step 4: New starting compound: L-Aspartate => beta-Alanine. L-Aspartate <=> beta-Alanine + CO2 (R00489, EC 4.1.1.11). Catalysed by aspartate 1-decarboxylase: panD (ECTR2_2451).
Step 5: (R)-Pantoate + beta-Alanine => Pantothenate. ATP + (R)-Pantoate + beta-Alanine <=> AMP + Diphosphate + Pantothenate (R02473, EC 6.3.2.1). Catalysed by pantoate--beta-alanine ligase: panC (ECTR2_2452).

Coenzyme A biosynthesis, pantothenate => CoA (module M00120, complete in this genome)
Step 1: Pantothenate => D-4'-Phosphopantothenate. ATP + Pantothenate <=> ADP + D-4'-Phosphopantothenate (R03018, EC 2.7.1.33). Catalysed by type II pantothenate kinase: coaA (ECTR2_1986).
Step 2: D-4'-Phosphopantothenate => (R)-4'-Phosphopantothenoyl-L-cysteine. CTP + D-4'-Phosphopantothenate + L-Cysteine <=> CMP + Diphosphate + (R)-4'-Phosphopantothenoyl-L-cysteine (R04231, EC 6.3.2.5). Catalysed by phosphopantothenoylcysteine decarboxylase / phosphopantothenate---cysteine ligase: coaBC (ECTR2_1067).
Step 3: (R)-4'-Phosphopantothenoyl-L-cysteine => Pantetheine 4'-phosphate. (R)-4'-Phosphopantothenoyl-L-cysteine <=> Pantetheine 4'-phosphate + CO2 (R03269, EC 4.1.1.36). Catalysed by phosphopantothenoylcysteine decarboxylase / phosphopantothenate---cysteine ligase: coaBC.
Step 4: Pantetheine 4'-phosphate => Dephospho-CoA. ATP + Pantetheine 4'-phosphate <=> Diphosphate + Dephospho-CoA (R03035, EC 2.7.7.3). Catalysed by pantetheine-phosphate adenylyltransferase: coaD (ECTR2_979).
Step 5: Dephospho-CoA => CoA. ATP + Dephospho-CoA <=> ADP + CoA (R00130, EC 2.7.1.24). Catalysed by dephospho-CoA kinase: coaE (ECTR2_1528).

Biotin biosynthesis, pimeloyl-ACP/CoA => biotin (module M00123, complete in this genome)
Step 1: Pimeloyl-[acyl-carrier protein] => 8-Amino-7-oxononanoate. Pimeloyl-[acyl-carrier protein] + L-Alanine <=> 8-Amino-7-oxononanoate + Acyl-carrier protein + CO2 (R10124, EC 2.3.1.47). Catalysed by 8-amino-7-oxononanoate synthase: ECTR2_2283.
Step 2: New starting compound: Pimeloyl-CoA => 8-Amino-7-oxononanoate. Pimeloyl-CoA + L-Alanine <=> 8-Amino-7-oxononanoate + CoA + CO2 (R03210, EC 2.3.1.47). Catalysed by 8-amino-7-oxononanoate synthase: ECTR2_2283.
Step 3: 8-Amino-7-oxononanoate => 7,8-Diaminononanoate. S-Adenosyl-L-methionine + 8-Amino-7-oxononanoate <=> S-Adenosyl-4-methylthio-2-oxobutanoate + 7,8-Diaminononanoate (R03231, EC 2.6.1.62). Catalysed by adenosylmethionine---8-amino-7-oxononanoate aminotransferase: bioA (ECTR2_2285).
Step 4: 7,8-Diaminononanoate => Dethiobiotin. ATP + 7,8-Diaminononanoate + CO2 <=> ADP + Orthophosphate + Dethiobiotin (R03182, EC 6.3.3.3). Catalysed by dethiobiotin synthetase: bioD (ECTR2_2286).
Step 5: Dethiobiotin => Biotin. Dethiobiotin + Sulfur donor + 2 S-Adenosyl-L-methionine + 2 e- + 2 H+ <=> Biotin + 2 L-Methionine + 2 5'-Deoxyadenosine (R01078, EC 2.8.1.6). Catalysed by biotin synthase: bioB (ECTR2_2284).

Molybdenum cofactor biosynthesis, GTP => molybdenum cofactor (module M00880, complete in this genome)
Step 1: GTP => (8S)-3',8-Cyclo-7,8-dihydroguanosine 5'-triphosphate. GTP + S-Adenosyl-L-methionine + Reduced acceptor <=> (8S)-3',8-Cyclo-7,8-dihydroguanosine 5'-triphosphate + 5'-Deoxyadenosine + L-Methionine + Acceptor (R09394, EC 4.1.99.22). Catalysed by GTP 3',8-cyclase: moaA (ECTR2_2129).
Step 2: (8S)-3',8-Cyclo-7,8-dihydroguanosine 5'-triphosphate => Precursor Z. (8S)-3',8-Cyclo-7,8-dihydroguanosine 5'-triphosphate + H2O <=> Precursor Z + Diphosphate (R11372, EC 4.6.1.17). Catalysed by cyclic pyranopterin monophosphate synthase: moaC (ECTR2_2135).
Step 3: Precursor Z => Molybdopterin. Precursor Z + 2 Thiocarboxy-[sulfur-carrier protein] <=> Molybdopterin + 2 Sulfur-carrier protein (R09395, EC 2.8.1.12). Catalysed by molybdopterin synthase catalytic subunit: ECTR2_2132.
Step 4: Molybdopterin => Adenylated molybdopterin. ATP + Molybdopterin <=> Diphosphate + Adenylated molybdopterin (R09726, EC 2.7.7.75). Catalysed by molybdopterin adenylyltransferase: ECTR2_2136.
Step 5: Adenylated molybdopterin => Molybdoenzyme molybdenum cofactor. Adenylated molybdopterin + Molybdate <=> Molybdoenzyme molybdenum cofactor + AMP + H2O (R09735, EC 2.10.1.1). Catalysed by molybdopterin molybdotransferase: ECTR2_2134.

Adenine ribonucleotide biosynthesis, IMP => ADP,ATP (module M00049, complete in this genome)
Step 1: IMP => N6-(1,2-Dicarboxyethyl)-AMP. GTP + IMP + L-Aspartate <=> GDP + Orthophosphate + N6-(1,2-Dicarboxyethyl)-AMP (R01135, EC 6.3.4.4). Catalysed by adenylosuccinate synthase: purA (ECTR2_17).
Step 2: N6-(1,2-Dicarboxyethyl)-AMP => AMP. N6-(1,2-Dicarboxyethyl)-AMP <=> Fumarate + AMP (R01083, EC 4.3.2.2). Catalysed by adenylosuccinate lyase: purB (ECTR2_1780).
Step 3: AMP => ADP. ATP + AMP <=> 2 ADP (R00127, EC 2.7.4.3). Catalysed by adenylate kinase: ECTR2_2091.
Step 4: ADP => ATP. ATP + NDP <=> ADP + Nucleoside triphosphate (R00331, EC 2.7.4.6). Catalysed by nucleoside-diphosphate kinase: ECTR2_1321.

C1-unit interconversion, prokaryotes (module M00140, complete in this genome)
Step 1: Tetrahydrofolate => 5,10-Methylenetetrahydrofolate. 5,10-Methylenetetrahydrofolate + Glycine + H2O <=> Tetrahydrofolate + L-Serine (R00945, EC 2.1.2.1). Catalysed by glycine hydroxymethyltransferase: ECTR2_1969.
Step 2: 5,10-Methylenetetrahydrofolate <=> 5,10-Methenyltetrahydrofolate. 5,10-Methylenetetrahydrofolate + NADP+ <=> 5,10-Methenyltetrahydrofolate + NADPH (R01220, EC 1.5.1.5). Catalysed by methylenetetrahydrofolate dehydrogenase (NADP+) / methenyltetrahydrofolate cyclohydrolase: ECTR2_919.
Step 3: 5,10-Methenyltetrahydrofolate <=> 10-Formyltetrahydrofolate. 5,10-Methenyltetrahydrofolate + H2O <=> 10-Formyltetrahydrofolate + H+ (R01655, EC 3.5.4.9). Catalysed by methylenetetrahydrofolate dehydrogenase (NADP+) / methenyltetrahydrofolate cyclohydrolase: ECTR2_919.
Step 4: 10-Formyltetrahydrofolate => Tetrahydrofolate. Tetrahydrofolate + Formate + ATP <=> ADP + Orthophosphate + 10-Formyltetrahydrofolate (R00943, EC 6.3.4.3). Catalysed by formate--tetrahydrofolate ligase: ECTR2_1572.

Lipoic acid biosynthesis, animals and bacteria, octanoyl-ACP => dihydrolipoyl-H => dihydrolipoyl-E2 (module M00883, complete in this genome)
Step 1: Octanoyl-[acp] => [Glycine cleavage system H]-N6-octanoyl-L-lysine. Octanoyl-[acp] + Glycine cleavage system H <=> [Glycine cleavage system H]-N6-octanoyl-L-lysine + Acyl-carrier protein (R12428, EC 2.3.1.181). Catalysed by lipoyl(octanoyl) transferase: ECTR2_1384.
Step 2: [Glycine cleavage system H]-N6-octanoyl-L-lysine => Dihydrolipoylprotein. [Glycine cleavage system H]-N6-octanoyl-L-lysine + [Fe-S] cluster scaffold protein carrying a [4Fe-4S]2+ cluster + 2 S-Adenosyl-L-methionine + 2 Reduced [2Fe-2S] ferredoxin + 8 H+ <=> Dihydrolipoylprotein + [Fe-S] cluster scaffold protein + 2 Hydrogen sulfide + 4 Fe2+ + 2 L-Methionine + 2 5'-Deoxyadenosine + 2 Oxidized [2Fe-2S] ferredoxin (R12424, EC 2.8.1.8). Catalysed by lipoyl synthase: lipA (ECTR2_780).
Step 3: Dihydrolipoylprotein => Enzyme N6-(dihydrolipoyl)lysine. Dihydrolipoylprotein + Lipoyl-carrier protein E2 <=> Glycine cleavage system H + Enzyme N6-(dihydrolipoyl)lysine (R12432, EC 2.3.1.204). Catalysed by lipoyl-[GcvH]:protein N-lipoyltransferase: ECTR2_542.

Heme biosynthesis, plants and bacteria, glutamate => heme (module M00121, partly present)
Step 1: L-Glutamate => L-Glutamyl-tRNA(Glu). tRNA(Glu) + L-Glutamate + ATP <=> L-Glutamyl-tRNA(Glu) + Diphosphate + AMP (R05578, EC 6.1.1.24). Catalysed by nondiscriminating glutamyl-tRNA synthetase: gltX (ECTR2_481).
Step 2: L-Glutamyl-tRNA(Glu) => (S)-4-Amino-5-oxopentanoate. Reaction R04109 (hemA), as in step 1 of module M00926.
Step 3: (S)-4-Amino-5-oxopentanoate => 5-Aminolevulinate. Reaction R02272 (hemL), as in step 2 of module M00926.
Step 4: 5-Aminolevulinate => Porphobilinogen. Reaction R00036 (ECTR2_1509), as in step 3 of module M00926.
Step 5: Porphobilinogen => Hydroxymethylbilane. Reaction R00084 (hemC), as in step 4 of module M00926.
Step 6: Hydroxymethylbilane => Uroporphyrinogen III. Reaction R03165 (ECTR2_1510), as in step 5 of module M00926.
Step 7: Uroporphyrinogen III => Coproporphyrinogen III. Reaction R03197 (hemE), as in step 6 of module M00926.
Step 8: Coproporphyrinogen III => Protoporphyrinogen IX. Reaction R03220 or R06895. No gene is listed for this step.
Step 9: Protoporphyrinogen IX => Protoporphyrin. Protoporphyrinogen IX + 3 Oxygen <=> Protoporphyrin + 3 Hydrogen peroxide (R03222, EC 1.3.3.4). Catalysed by protoporphyrinogen/coproporphyrinogen III oxidase: hemG.
Step 10: Protoporphyrin => Heme. Protoporphyrin + Fe2+ <=> Heme + 2 H+ (R00310, EC 4.98.1.1). Catalysed by protoporphyrin/coproporphyrin ferrochelatase: hemH.

Pimeloyl-ACP biosynthesis, BioC-BioH pathway, malonyl-ACP => pimeloyl-ACP (module M00572, partly present)
Step 1: Malonyl-[acyl-carrier protein] => Malonyl-[acp] methyl ester. Reaction R09543. No gene is listed for this step.
Step 2: Malonyl-[acp] methyl ester => 3-Ketoglutaryl-[acp] methyl ester. Malonyl-[acp] methyl ester + Malonyl-[acyl-carrier protein] <=> 3-Ketoglutaryl-[acp] methyl ester + CO2 + Acyl-carrier protein (R10115, EC 2.3.1.179). Catalysed by 3-oxoacyl-[acyl-carrier-protein] synthase II: fabF (ECTR2_839).
Step 3: 3-Ketoglutaryl-[acp] methyl ester => 3-Hydroxyglutaryl-[acp] methyl ester. 3-Ketoglutaryl-[acp] methyl ester + NADPH + H+ <=> 3-Hydroxyglutaryl-[acp] methyl ester + NADP+ (R10116, EC 1.1.1.100). Catalysed by 3-oxoacyl-[acyl-carrier protein] reductase: fabG (ECTR2_1087), ECTR2_1136.
Step 4: 3-Hydroxyglutaryl-[acp] methyl ester => Enoylglutaryl-[acp] methyl ester. 3-Hydroxyglutaryl-[acp] methyl ester <=> Enoylglutaryl-[acp] methyl ester + H2O (R10117, EC 4.2.1.59). Catalysed by 3-hydroxyacyl-[acyl-carrier-protein] dehydratase: fabZ (ECTR2_1955).
Step 5: Enoylglutaryl-[acp] methyl ester => Glutaryl-[acp] methyl ester. Enoylglutaryl-[acp] methyl ester + NADPH + H+ <=> Glutaryl-[acp] methyl ester + NADP+ (R10118, EC 1.3.1.10). Catalysed by enoyl-[acyl-carrier protein] reductase I: ECTR2_865.
Step 6: Glutaryl-[acp] methyl ester => 3-Ketopimeloyl-[acp] methyl ester. Glutaryl-[acp] methyl ester + Malonyl-[acyl-carrier protein] <=> 3-Ketopimeloyl-[acp] methyl ester + CO2 + Acyl-carrier protein (R10119, EC 2.3.1.179). Catalysed by 3-oxoacyl-[acyl-carrier-protein] synthase II: fabF.
Step 7: 3-Ketopimeloyl-[acp] methyl ester => 3-Hydroxypimeloyl-[acp] methyl ester. 3-Ketopimeloyl-[acp] methyl ester + NADPH + H+ <=> 3-Hydroxypimeloyl-[acp] methyl ester + NADP+ (R10120, EC 1.1.1.100). Catalysed by 3-oxoacyl-[acyl-carrier protein] reductase: fabG, ECTR2_1136.
Step 8: 3-Hydroxypimeloyl-[acp] methyl ester => Enoylpimeloyl-[acp] methyl ester. 3-Hydroxypimeloyl-[acp] methyl ester <=> Enoylpimeloyl-[acp] methyl ester + H2O (R10121, EC 4.2.1.59). Catalysed by 3-hydroxyacyl-[acyl-carrier-protein] dehydratase: fabZ.
Step 9: Enoylpimeloyl-[acp] methyl ester => Pimeloyl-[acyl-carrier protein] methyl ester. Enoylpimeloyl-[acp] methyl ester + NADPH + H+ <=> Pimeloyl-[acyl-carrier protein] methyl ester + NADP+ (R10122, EC 1.3.1.10). Catalysed by enoyl-[acyl-carrier protein] reductase I: ECTR2_865.
Step 10: Pimeloyl-[acyl-carrier protein] methyl ester => Pimeloyl-[acyl-carrier protein]. Reaction R09725. No gene is listed for this step.

Siroheme biosynthesis, glutamyl-tRNA => siroheme (module M00846, partly present)
Step 1: L-Glutamyl-tRNA(Glu) => (S)-4-Amino-5-oxopentanoate. Reaction R04109 (hemA), as in step 1 of module M00926.
Step 2: (S)-4-Amino-5-oxopentanoate => 5-Aminolevulinate. Reaction R02272 (hemL), as in step 2 of module M00926.
Step 3: 5-Aminolevulinate => Porphobilinogen. Reaction R00036 (ECTR2_1509), as in step 3 of module M00926.
Step 4: Porphobilinogen => Hydroxymethylbilane. Reaction R00084 (hemC), as in step 4 of module M00926.
Step 5: Hydroxymethylbilane => Uroporphyrinogen III. Reaction R03165 (ECTR2_1510), as in step 5 of module M00926.
Step 6: Uroporphyrinogen III => Precorrin 2. 2 S-Adenosyl-L-methionine + Uroporphyrinogen III <=> 2 S-Adenosyl-L-homocysteine + Precorrin 2 (R03194, EC 2.1.1.107). Catalysed by uroporphyrin-III C-methyltransferase: cobA (ECTR2_2257).
Step 7: Precorrin 2 => Sirohydrochlorin. Precorrin 2 + NAD+ <=> Sirohydrochlorin + NADH + H+ (R03947, EC 1.3.1.76). Catalysed by precorrin-2 dehydrogenase: ECTR2_2473.
Step 8: Sirohydrochlorin => Siroheme. Reaction R02864. No gene is listed for this step.

De novo pyrimidine biosynthesis, glutamine (+ PRPP) => UMP (module M00051, partly present)
Step 1: L-Glutamine => Carbamoyl phosphate. 2 ATP + L-Glutamine + HCO3- + H2O <=> 2 ADP + Orthophosphate + L-Glutamate + Carbamoyl phosphate (R00575, EC 6.3.5.5). Catalysed by carbamoyl-phosphate synthase large subunit: carB (ECTR2_1058); carbamoyl-phosphate synthase small subunit: carA (ECTR2_1057).
Step 2: Carbamoyl phosphate => N-Carbamoyl-L-aspartate. Carbamoyl phosphate + L-Aspartate <=> Orthophosphate + N-Carbamoyl-L-aspartate (R01397, EC 2.1.3.2). Catalysed by aspartate carbamoyltransferase catalytic subunit: pyrB (ECTR2_1055).
Step 3: N-Carbamoyl-L-aspartate => (S)-Dihydroorotate. (S)-Dihydroorotate + H2O <=> N-Carbamoyl-L-aspartate (R01993, EC 3.5.2.3). Catalysed by dihydroorotase: pyrC (ECTR2_1056).
Step 4: (S)-Dihydroorotate => Orotate. (S)-Dihydroorotate + Fumarate <=> Orotate + Succinate (R01867, EC 1.3.98.1). Catalysed by dihydroorotate dehydrogenase (fumarate): pyrD (ECTR2_2443).
Step 5: Orotate + 5-Phospho-alpha-D-ribose 1-diphosphate => Orotidine 5'-phosphate. Orotidine 5'-phosphate + Diphosphate <=> Orotate + 5-Phospho-alpha-D-ribose 1-diphosphate (R01870, EC 2.4.2.10). Catalysed by orotate phosphoribosyltransferase: pyrE (ECTR2_1060).
Step 6: Orotidine 5'-phosphate => UMP. Orotidine 5'-phosphate <=> UMP + CO2 (R00965, EC 4.1.1.23). Catalysed by orotidine-5'-phosphate decarboxylase: pyrF (ECTR2_1059).

Further reactions
Adenylyl-[sulfur-carrier protein] => Thiocarboxy-[sulfur-carrier protein]. [Enzyme]-S-sulfanylcysteine + Adenylyl-[sulfur-carrier protein] + Reduced acceptor <=> AMP + Thiocarboxy-[sulfur-carrier protein] + [Enzyme]-cysteine + Acceptor (R07461, EC 2.8.1.4). Catalysed by tRNA uracil 4-sulfurtransferase: thiI (ECTR2_1555).
4-Amino-2-methyl-5-(phosphooxymethyl)pyrimidine => 4-Amino-5-hydroxymethyl-2-methylpyrimidine diphosphate. ATP + 4-Amino-2-methyl-5-(phosphooxymethyl)pyrimidine <=> ADP + 4-Amino-5-hydroxymethyl-2-methylpyrimidine diphosphate (R04509, EC 2.7.4.7). Catalysed by hydroxymethylpyrimidine/phosphomethylpyrimidine kinase: thiD (ECTR2_1949).
4-Amino-5-hydroxymethyl-2-methylpyrimidine diphosphate + 2-(2-Carboxy-4-methylthiazol-5-yl)ethyl phosphate => Thiamin monophosphate. 4-Amino-5-hydroxymethyl-2-methylpyrimidine diphosphate + 2-(2-Carboxy-4-methylthiazol-5-yl)ethyl phosphate <=> Thiamin monophosphate + Diphosphate + CO2 (R10712, EC 2.5.1.3). Catalysed by thiamine-phosphate pyrophosphorylase: thiE (ECTR2_1947).
2-Methoxy-6-all-trans-polyprenyl-1,4-benzoquinol => 5-Methoxy-2-methyl-3-(all-trans-polyprenyl)benzene-1,4-diol. S-Adenosyl-L-methionine + 2-Methoxy-6-all-trans-polyprenyl-1,4-benzoquinol <=> S-Adenosyl-L-homocysteine + 5-Methoxy-2-methyl-3-(all-trans-polyprenyl)benzene-1,4-diol (R09737, EC 2.1.1.201). Catalysed by demethylmenaquinone methyltransferase / 2-methoxy-6-polyprenyl-1,4-benzoquinol methylase: ECTR2_1323.
Nicotinate D-ribonucleotide => Deamino-NAD+. ATP + Nicotinate D-ribonucleotide <=> Diphosphate + Deamino-NAD+ (R03005, EC 2.7.7.18). Catalysed by nicotinate-nucleotide adenylyltransferase: nadD (ECTR2_1443).
Deamino-NAD+ => NAD+. ATP + Deamino-NAD+ + Ammonia <=> AMP + Diphosphate + NAD+ (R00189, EC 6.3.1.5). Catalysed by NAD+ synthase: nadE (ECTR2_1784).
D-Fructose 6-phosphate => D-Mannose 6-phosphate. D-Mannose 6-phosphate <=> D-Fructose 6-phosphate (R00772, EC 5.3.1.8). Catalysed by mannose-6-phosphate isomerase: manA (ECTR2_1999), manA (ECTR2_2496).
D-Glucose 1-phosphate => UDP-glucose. UTP + D-Glucose 1-phosphate <=> Diphosphate + UDP-glucose (R00289, EC 2.7.7.9). Catalysed by UTP--glucose-1-phosphate uridylyltransferase: galU (ECTR2_2353).
Thiamin monophosphate => Thiamine. Thiamin monophosphate + H2O <=> Thiamine + Orthophosphate (R02135, EC 3.1.3.1). Catalysed by alkaline phosphatase: ECTR2_2481.
Thiamine => Thiamin diphosphate. ATP + Thiamine <=> AMP + Thiamin diphosphate (R00619, EC 2.7.6.2). Catalysed by thiamine pyrophosphokinase: ECTR2_1079.
Pimelate => Pimeloyl-CoA. ATP + Pimelate + CoA <=> AMP + Diphosphate + Pimeloyl-CoA (R03209, EC 6.2.1.14). Catalysed by 6-carboxyhexanoate--CoA ligase: ECTR2_2282.
3-Aminopropanal => beta-Alanine. 3-Aminopropanal + NAD+ + H2O <=> beta-Alanine + NADH + H+ (R00904, EC 1.2.1.3). Catalysed by aldehyde dehydrogenase (NAD+): ECTR2_131, ECTR2_1978.
8-Amino-7-(carboxyamino)nonanoate => Dethiobiotin. 8-Amino-7-(carboxyamino)nonanoate + ATP <=> Dethiobiotin + ADP + Orthophosphate (R12934, EC 6.3.3.3). Catalysed by dethiobiotin synthetase: bioD.
[Lipoyl-carrier protein E2]-N6-octanoyl-L-lysine => Enzyme N6-(dihydrolipoyl)lysine. [Lipoyl-carrier protein E2]-N6-octanoyl-L-lysine + [Fe-S] cluster scaffold protein carrying a [4Fe-4S]2+ cluster + 2 S-Adenosyl-L-methionine + 2 Reduced [2Fe-2S] ferredoxin + 8 H+ <=> Enzyme N6-(dihydrolipoyl)lysine + [Fe-S] cluster scaffold protein + 2 Hydrogen sulfide + 4 Fe2+ + 2 L-Methionine + 2 5'-Deoxyadenosine + 2 Oxidized [2Fe-2S] ferredoxin (R12423, EC 2.8.1.8). Catalysed by lipoyl synthase: lipA.
D-Ribose 5-phosphate + D-Glyceraldehyde 3-phosphate + L-Glutamine => Pyridoxal phosphate. D-Ribose 5-phosphate + D-Glyceraldehyde 3-phosphate + L-Glutamine <=> Pyridoxal phosphate + L-Glutamate + 3 H2O + Orthophosphate (R10089, EC 4.3.3.6). Catalysed by pyridoxal 5'-phosphate synthase pdxS subunit: ECTR2_472; pyridoxal 5'-phosphate synthase pdxT subunit: ECTR2_473.
Chorismate => 4-Amino-4-deoxychorismate. Chorismate + L-Glutamine <=> 4-Amino-4-deoxychorismate + L-Glutamate (R01716, EC 2.6.1.85). Catalysed by para-aminobenzoate synthetase component II: ECTR2_664; para-aminobenzoate synthetase component I: ECTR2_665.
4-Amino-4-deoxychorismate => 4-Aminobenzoate. 4-Amino-4-deoxychorismate <=> 4-Aminobenzoate + Pyruvate (R05553, EC 4.1.3.38). Catalysed by 4-amino-4-deoxychorismate lyase: ECTR2_666.
Heme => Heme O. Heme + H2O + trans,trans-Farnesyl diphosphate <=> Heme O + Diphosphate (R07411, EC 2.5.1.141). Catalysed by heme o synthase: cyoE (ECTR2_971).
Heme O => Heme A. Heme O + H2O + 2 Acceptor <=> Heme A + 2 Reduced acceptor (R07412, EC 1.17.99.9). Catalysed by heme a synthase: ECTR2_970.
GTP => 7,8-Dihydroneopterin 3'-triphosphate. GTP + H2O <=> 7,8-Dihydroneopterin 3'-triphosphate + Formate (R00424, EC 3.5.4.16). Catalysed by GTP cyclohydrolase IB: ECTR2_520.
7,8-Dihydroneopterin 3'-triphosphate => 6-Pyruvoyltetrahydropterin. 7,8-Dihydroneopterin 3'-triphosphate <=> 6-Pyruvoyltetrahydropterin + Triphosphate (R04286, EC 4.2.3.12). Catalysed by 6-pyruvoyltetrahydropterin/6-carboxytetrahydropterin synthase: queD (ECTR2_662).
4-Methyl-5-(2-phosphooxyethyl)thiazole + 4-Amino-5-hydroxymethyl-2-methylpyrimidine diphosphate => Thiamin monophosphate. 4-Amino-5-hydroxymethyl-2-methylpyrimidine diphosphate + 4-Methyl-5-(2-phosphooxyethyl)thiazole <=> Diphosphate + Thiamin monophosphate (R03223, EC 2.5.1.3). Catalysed by thiamine-phosphate pyrophosphorylase: thiE.
NAD+ => NADP+. ATP + NAD+ <=> ADP + NADP+ (R00104, EC 2.7.1.23). Catalysed by NAD+ kinase: ECTR2_861.
Dihydrofolate <=> Folate. Dihydrofolate + NAD+ <=> Folate + NADH + H+ (R02235, EC 1.5.1.3). Catalysed by dihydrofolate reductase: ECTR2_1282.
Folate => Tetrahydrofolate. Tetrahydrofolate + 2 NAD+ <=> Folate + 2 NADH + 2 H+ (R00937, EC 1.5.1.3). Catalysed by dihydrofolate reductase: ECTR2_1282.
Tetrahydrofolate <=> THF-L-glutamate. ATP + Tetrahydrofolate + L-Glutamate <=> ADP + Orthophosphate + THF-L-glutamate (R00942, EC 6.3.2.17). Catalysed by dihydrofolate synthase / folylpolyglutamate synthase: folC.
Folate => Tetrahydrofolate. Tetrahydrofolate + 2 NADP+ <=> Folate + 2 NADPH + 2 H+ (R00940, EC 1.5.1.3). Catalysed by dihydrofolate reductase: ECTR2_1282.
Dihydrofolate <=> Folate. Dihydrofolate + NADP+ <=> Folate + NADPH + H+ (R02236, EC 1.5.1.3). Catalysed by dihydrofolate reductase: ECTR2_1282.
Thiamine => 5-(2-Hydroxyethyl)-4-methylthiazole + 4-Amino-5-hydroxymethyl-2-methylpyrimidine. Thiamine + H2O <=> 4-Amino-5-hydroxymethyl-2-methylpyrimidine + 5-(2-Hydroxyethyl)-4-methylthiazole + H+ (R02133, EC 3.5.99.2). Catalysed by thiaminase (transcriptional activator TenA): ECTR2_1950.
4-Amino-5-hydroxymethyl-2-methylpyrimidine => 4-Amino-2-methyl-5-(phosphooxymethyl)pyrimidine. ATP + 4-Amino-5-hydroxymethyl-2-methylpyrimidine <=> ADP + 4-Amino-2-methyl-5-(phosphooxymethyl)pyrimidine (R03471, EC 2.7.1.49). Catalysed by hydroxymethylpyrimidine/phosphomethylpyrimidine kinase: thiD.
5-(2-Hydroxyethyl)-4-methylthiazole => 4-Methyl-5-(2-phosphooxyethyl)thiazole. ATP + 5-(2-Hydroxyethyl)-4-methylthiazole <=> ADP + 4-Methyl-5-(2-phosphooxyethyl)thiazole (R04448, EC 2.7.1.50). Catalysed by hydroxyethylthiazole kinase: ECTR2_1948.
Enzyme N6-(dihydrolipoyl)lysine <=> Enzyme N6-(lipoyl)lysine. Enzyme N6-(dihydrolipoyl)lysine + NAD+ <=> Enzyme N6-(lipoyl)lysine + NADH + H+ (R07618, EC 1.8.1.4). Catalysed by dihydrolipoyl dehydrogenase: lpdA (ECTR2_1370), lpdA (ECTR2_951).
Pyridoxal <=> Pyridoxal phosphate. ATP + Pyridoxal <=> ADP + Pyridoxal phosphate (R00174, EC 2.7.1.35). Catalysed by pyridoxine kinase: thiD (ECTR2_533).
L-Methionine => S-Adenosyl-L-methionine. Orthophosphate + Diphosphate + S-Adenosyl-L-methionine <=> ATP + L-Methionine + H2O (R00177, EC 2.5.1.6). Catalysed by S-adenosylmethionine synthetase: metK (ECTR2_1625).
Nicotinate => Nicotinate D-ribonucleotide. Nicotinate D-ribonucleotide + Diphosphate + ADP + Orthophosphate <=> Nicotinate + 5-Phospho-alpha-D-ribose 1-diphosphate + ATP + H2O + H+ (R01724, EC 6.3.4.21). Catalysed by nicotinate phosphoribosyltransferase: ECTR2_1785.
Pyridoxine <=> Pyridoxine phosphate. ATP + Pyridoxine <=> ADP + Pyridoxine phosphate (R01909, EC 2.7.1.35). Catalysed by pyridoxine kinase: thiD.
L-Cysteine => [Enzyme]-S-sulfanylcysteine. [Enzyme]-cysteine + L-Cysteine <=> [Enzyme]-S-sulfanylcysteine + L-Alanine (R07460, EC 2.8.1.7). Catalysed by cysteine desulfurase: ECTR2_1471, ECTR2_1556.
Octanoic acid => [Lipoyl-carrier protein E2]-N6-octanoyl-L-lysine. ATP + Octanoic acid + Lipoyl-carrier protein E2 <=> [Lipoyl-carrier protein E2]-N6-octanoyl-L-lysine + AMP + Diphosphate (R12429, EC 6.3.1.20). Catalysed by lipoate---protein ligase: ECTR2_287, ECTR2_884.
7,8-Dihydrobiopterin => Tetrahydrobiopterin. Tetrahydrobiopterin + NADP+ <=> 7,8-Dihydrobiopterin + NADPH + H+ (R11765, EC 1.5.1.3). Catalysed by dihydrofolate reductase: ECTR2_1282.
THF-polyglutamate <=> THF-polyglutamate. ATP + THF-polyglutamate(n) + L-Glutamate <=> ADP + Orthophosphate + THF-polyglutamate(n+1) (R04241, EC 6.3.2.17). Catalysed by dihydrofolate synthase / folylpolyglutamate synthase: folC.

Modules complete in this genome
Riboflavin biosynthesis, plants and bacteria, GTP => riboflavin/FMN/FAD (M00125)
Tetrahydrofolate biosynthesis, GTP => THF (M00126)
Adenine ribonucleotide biosynthesis, IMP => ADP,ATP (M00049)
Pyrimidine ribonucleotide biosynthesis, UMP => UDP/UTP,CDP/CTP (M00052)
C1-unit interconversion, prokaryotes (M00140)
Menaquinone biosynthesis, chorismate (+ polyprenyl-PP) => menaquinol (M00116)
Pantothenate biosynthesis, valine/L-aspartate => pantothenate (M00119)
Coenzyme A biosynthesis, pantothenate => CoA (M00120)
Biotin biosynthesis, pimeloyl-ACP/CoA => biotin (M00123)
Biotin biosynthesis, BioW pathway, pimelate => pimeloyl-CoA => biotin (M00577)
Lipoic acid biosynthesis, animals and bacteria, octanoyl-ACP => dihydrolipoyl-H => dihydrolipoyl-E2 (M00883)
Molybdenum cofactor biosynthesis, GTP => molybdenum cofactor (M00880)
Heme biosynthesis, bacteria, glutamyl-tRNA => coproporphyrin III => heme (M00926)
Pyridoxal phosphate biosynthesis, R5P + glyceraldehyde-3P + glutamine => pyridoxal-P (M00916)
